Cytophaga hutchinsonii ATCC 33406 (ModelSEED/ProjectNotebooks): Galactose metabolism
Organism: Cytophaga hutchinsonii ATCC 33406
4 reactions and 8 genes.
The model file names no subsystems; reactions are grouped by the subsystem or pathway that their identifiers have in BiGG, VMH, KEGG or MetaCyc, so a group may be only a fragment of its pathway.

1. ATP:D-tagatose-6-phosphate 1-phosphotransferase (rxn02314), EC 2.7.1.11, 2.7.1.144, 2.7.1.56
   ATP + D-Tagatose 6-phosphate <-> D-Tagatose 1,6-biphosphate + ADP  (cytosol)
   Genes: peg_2660 or peg_1520

2. ATP:D-galactose 1-phosphotransferase (rxn00808), EC 2.7.1.6
   Galactose + ATP <-> D-Galactose 1-phosphate + ADP  (cytosol)
   Genes: peg_624

3. UTP:alpha-D-hexose-1-phosphate uridylyltransferase (rxn00355), EC 2.7.7.10
   D-Galactose 1-phosphate + UTP <-> UDP-galactose + PPi  (cytosol)
   Genes: GAP

4. UDPglucose 4-epimerase (rxn00214), EC 5.1.3.2
   UDP-glucose <-> UDP-galactose  (cytosol)
   Genes: peg_809 or peg_795 or peg_915 or peg_2317

Genes: GAP, peg_2660, peg_1520, peg_624, peg_809, peg_795, peg_915, peg_2317